FNEB7-bin-3_model_KBase_model (celawson87/reverseEcology): Folate biosynthesis
Organism: an organism or community that the file does not name
13 reactions and 8 genes.
The model file names no subsystems; reactions are grouped by the subsystem or pathway that their identifiers have in BiGG, VMH, KEGG or MetaCyc, so a group may be only a fragment of its pathway.

reaction | equation | compartment | EC | gene rule | PMID
rxn02503_c0: ATP 2 amino 4 hydroxy 6 hydroxymethyl 7 8 dihydropteridine 6 pyrophosphotransferase | ATP + 6-hydroxymethyl dihydropterin <=> AMP + H+ + 2-Amino-4-hydroxy-6-hydroxymethyl-7-8-dihydropteridinediphosphate | cytosol_0 | 2.7.6.3 | FNEB7-bin-3.genome.CDS.4976 | -
rxn02201_c0: 2 amino 4 hydroxy 6 hydroxymethyl 7 8 dihydropteridine diphosphate 4 aminobenzoate 2 amino 4 hydroxydihydropteridine 6 methenyltransferase | ABEE + 2-Amino-4-hydroxy-6-hydroxymethyl-7-8-dihydropteridinediphosphate => PPi + H+ + Dihydropteroate | cytosol_0 | 2.5.1.15 | FNEB7-bin-3.genome.CDS.4272 | -
rxn02200_c0: 2 amino 4 hydroxy 6 hydroxymethyl 7 8 dihydropteridine 4 aminobenzoate 2 amino 4 hydroxydihydropteridine 6 methenyltransferase | ABEE + 6-hydroxymethyl dihydropterin <=> H2O + Dihydropteroate | cytosol_0 | 2.5.1.15 | FNEB7-bin-3.genome.CDS.4272 | -
rxn01603_c0: 7,8-dihydropteroate:L-glutamate ligase (ADP-forming) | ATP + L-Glutamate + Dihydropteroate => ADP + Phosphate + H+ + Dihydrofolate | cytosol_0 | 6.3.2.12, 6.3.2.17 | (FNEB7-bin-3.genome.CDS.5832) and (FNEB7-bin-3.genome.CDS.5832) | -
rxn01313_c0: 5 6 7 8 tetrahydrobiopterin NAD oxidoreductase | NADH + H+ + Dihydrobiopterin <=> NAD + Tetrahydrobiopterin | cytosol_0 | 1.5.1.34, 1.6.99.7 | FNEB7-bin-3.genome.CDS.4761 | -
rxn01314_c0: 5 6 7 8 tetrahydrobiopterin NADP oxidoreductase | NADPH + H+ + Dihydrobiopterin <=> NADP + Tetrahydrobiopterin | cytosol_0 | 1.5.1.34 | FNEB7-bin-3.genome.CDS.4761 | -
rxn01257_c0: chorismate:L-glutamine aminotransferase | L-Glutamine + Chorismate <=> L-Glutamate + ADC | cytosol_0 | 2.6.1.85 | ((FNEB7-bin-3.genome.CDS.5143)) or ((FNEB7-bin-3.genome.CDS.5143 or FNEB7-bin-3.genome.CDS.5164)) or ((FNEB7-bin-3.genome.CDS.7624)) | -
rxn00689_c0: Tetrahydrofolate:L-glutamate gamma-ligase (ADP-forming) | ATP + L-Glutamate + Tetrahydrofolate => ADP + Phosphate + H+ + THF-L-glutamate | cytosol_0 | 6.3.2.17 | (FNEB7-bin-3.genome.CDS.5832) and (FNEB7-bin-3.genome.CDS.5832) | -
rxn03841_c0: 4-amino-4-deoxychorismate pyruvate-lyase | ADC => Pyruvate + H+ + ABEE | cytosol_0 | 4.1.3.38 | FNEB7-bin-3.genome.CDS.7624 | -
rxn00302_c0: GTP 8 9 hydrolase | H2O + GTP => Formamidopyrimidine nucleoside triphosphate | cytosol_0 | 3.5.4.16 | FNEB7-bin-3.genome.CDS.5222 | -
rxn03419_c0: formamidopyrimidine nucleoside triphosphate amidohydrolase | H2O + Formamidopyrimidine nucleoside triphosphate <=> Formate + H+ + 2,5-Diaminopyrimidine nucleoside triphosphate | cytosol_0 | 3.5.4.16 | FNEB7-bin-3.genome.CDS.5222 | -
rxn03421_c0: 2 5 Diaminopyrimidine nucleoside triphosphate mutase | 2,5-Diaminopyrimidine nucleoside triphosphate <=> 2,5-Diamino-6-(5'-triphosphoryl-3',4'-trihydroxy-2'-oxopentyl)- amino-4-oxopyrimidine | cytosol_0 | 3.5.4.16 | FNEB7-bin-3.genome.CDS.5222 | -
rxn03174_c0: 2 Amino 4 hydroxy 6 erythro 1 2 3 trihydroxypropyl dihydropteridine triphosphate hydrolase | 2,5-Diamino-6-(5'-triphosphoryl-3',4'-trihydroxy-2'-oxopentyl)- amino-4-oxopyrimidine => H2O + 7,8-Dihydroneopterin 3'-triphosphate | cytosol_0 | 3.5.4.16 | FNEB7-bin-3.genome.CDS.5222 | -

Genes: FNEB7-bin-3.genome.CDS.4272, FNEB7-bin-3.genome.CDS.5222, FNEB7-bin-3.genome.CDS.4976, FNEB7-bin-3.genome.CDS.4761, FNEB7-bin-3.genome.CDS.7624, FNEB7-bin-3.genome.CDS.5143, FNEB7-bin-3.genome.CDS.5164, FNEB7-bin-3.genome.CDS.5832